Cardiolipin Biosynthesis CL(18:2(9Z,12Z)/20:5(5Z,8Z,11Z,14Z,17Z)/20:4(5Z,8Z,11Z,14Z)/18:0) (SMP0218428)

Organism: Homo sapiens
Category: Metabolite Pathway / Metabolic

Description
Cardiolipin (CL) is an important component of the inner mitochondrial membrane where it constitutes about 20% of the total lipid composition. It is essential for the optimal function of numerous enzymes that are involved in mitochondrial energy metabolism (Wikipedia). Cardiolipin biosynthesis occurs mainly in the mitochondria, but there also exists an alternative synthesis route for CDP-diacylglycerol that takes place in the endoplasmic reticulum. This second route may supplement this pathway. All membrane-localized enzymes are coloured dark green in the image. First, dihydroxyacetone phosphate (or glycerone phosphate) from glycolysis is used by the cytosolic enzyme glycerol-3-phosphate dehydrogenase [NAD(+)] to synthesize sn-glycerol 3-phosphate. Second, the mitochondrial outer membrane enzyme glycerol-3-phosphate acyltransferase esterifies an acyl-group to the sn-1 position of sn-glycerol 3-phosphate to form 1-acyl-sn-glycerol 3-phosphate (lysophosphatidic acid or LPA). Third, the enzyme 1-acyl-sn-glycerol-3-phosphate acyltransferase converts LPA into phosphatidic acid (PA or 1,2-diacyl-sn-glycerol 3-phosphate) by esterifying an acyl-group to the sn-2 position of the glycerol backbone. PA is then transferred to the inner mitochondrial membrane to continue cardiolipin synthesis. Fourth, magnesium-dependent phosphatidate cytidylyltransferase catalyzes the conversion of PA into CDP-diacylglycerol. Fifth, CDP-diacylglycerol--glycerol-3-phosphate 3-phosphatidyltransferase synthesizes phosphatidylglycerophosphate (PGP). Sixth, phosphatidylglycerophosphatase and protein-tyrosine phosphatase dephosphorylates PGP to form phosphatidylglycerol (PG). Last, cardiolipin synthase catalyzes the synthesis of cardiolipin by transferring a phosphatidyl group from a second CDP-diacylglycerol to PG. It requires a divalent metal cation cofactor.

References
PMID 16678169, PMID 21173190, PMID 22409430, PMID 16460752, PMID 24549054, PMID 7772607, PMID 14702039, PMID 17974005